Pathway: Oxidative phosphorylation - Staphylococcus aureus subsp. aureus JH1 (MRSA/VSSA)
KEGG pathway sah00190
Organism: Staphylococcus aureus subsp. aureus JH1 (MRSA/VSSA) (Prokaryotes > Bacteria > Bacilli > Staphylococcus)
Genes are placed on KEGG's reference pathway by orthology. The organism may not use every step.
Class: Metabolism > Energy metabolism

Reactions
* Succinate + Quinone => Fumarate + Hydroquinone. Quinone + Succinate <=> Hydroquinone + Fumarate (R02164, EC 1.3.5.1). Catalysed by succinate dehydrogenase flavoprotein subunit: SaurJH1_1229; succinate dehydrogenase iron-sulfur subunit: SaurJH1_1230; succinate dehydrogenase cytochrome b subunit: SaurJH1_1228.

Other genes on the map
* SaurJH1_0960: FAD-dependent pyridine nucleotide-disulphide oxidoreductase [K03885; EC 1.6.5.9]
* SaurJH1_0957: FAD-dependent pyridine nucleotide-disulphide oxidoreductase [K03885; EC 1.6.5.9]
* SaurJH1_1198: protoheme IX farnesyltransferase [K02257; EC 2.5.1.141]
* SaurJH1_1197: cytochrome oxidase assembly [K02259; EC 1.17.99.9]
* SaurJH1_1140: Cytochrome aa3 quinol oxidase subunit IV [K02829; EC 7.1.1.5]
* SaurJH1_1141: Cytochrome aa3 quinol oxidase subunit III [K02828; EC 7.1.1.5]
* SaurJH1_1142: Cytochrome aa3 quinol oxidase subunit I [K02827; EC 7.1.1.5]
* SaurJH1_1143: quinol oxidase AA3, subunit II [K02826; EC 7.1.1.5]
* SaurJH1_1168: cytochrome bd ubiquinol oxidase subunit I [K00425; EC 7.1.1.7]
* SaurJH1_1169: cytochrome d ubiquinol oxidase subunit II [K00426; EC 7.1.1.7]
* SaurJH1_2179: ATP synthase F1, alpha subunit [K02111; EC 7.1.2.2, 7.2.2.1]
* SaurJH1_2177: ATP synthase F1, beta subunit [K02112; EC 7.1.2.2, 7.2.2.1]
* SaurJH1_2178: ATP synthase F1, gamma subunit [K02115]
* SaurJH1_2180: ATP synthase F1, delta subunit [K02113]
* SaurJH1_2176: ATP synthase F1, epsilon subunit [K02114]
* SaurJH1_2183: ATP synthase F0, A subunit [K02108]
* SaurJH1_2181: ATP synthase F0, B subunit [K02109]
* SaurJH1_2182: ATP synthase F0, C subunit [K02110]
* SaurJH1_2009: Inorganic diphosphatase [K15986; EC 3.6.1.1]

Modules complete in this genome
* Cytochrome aa3-600 menaquinol oxidase (M00416)
* F-type ATPase, prokaryotes and chloroplasts (M00157)
